Biosynthesis of amino acids - Streptococcus suis D12 (serotype 9)
KEGG pathway ssk01230
Organism: Streptococcus suis D12 (serotype 9) (Prokaryotes > Bacteria > Bacilli > Streptococcus)
Derived from the reference map by orthology, which does not show that the pathway is active here.
Class: Pathway map

This map presents a modular architecture of the biosynthesis pathways of twenty amino acids, which may be viewed as consisting of the core part and its extensions. The core part is the KEGG module for conversion of three-carbon compounds from glyceraldehyde-3P to pyruvate, together with the pathways around serine and glycine. This KEGG module is the most conserved one in the KEGG MODULE database and is found in almost all the completely sequenced genomes. The extensions are the pathways containing the reaction modules RM001, RM033, RM032, and RM002 for biosynthesis of branched-chain amino acids (left) and basic amino acids (bottom), and the pathways for biosynthesis of histidine and aromatic amino acids (top right). It is interesting to note that the so-called essential amino acids that cannot be synthesized in human and other organisms generally appear in these extensions. Furthermore, the bottom extension of basic amino acids appears to be most divergent containing multiple pathways for lysine biosynthesis and multiple gene sets for arginine biosynthesis.

## Valine/isoleucine biosynthesis, pyruvate => valine / 2-oxobutanoate => isoleucine (module M00019, complete in this genome)
1) Pyruvate => (S)-2-Acetolactate. (S)-2-Acetolactate + CO2 <=> 2 Pyruvate (R00226, EC 2.2.1.6). Catalysed by acetolactate synthase I/II/III large subunit: SSUD12_1861; acetolactate synthase I/III small subunit: ilvH (SSUD12_1860).
2) (S)-2-Acetolactate <=> 3-Hydroxy-3-methyl-2-oxobutanoic acid (R05071, EC 1.1.1.86). Catalysed by ketol-acid reductoisomerase: SSUD12_1859.
3) 3-Hydroxy-3-methyl-2-oxobutanoic acid => (R)-2,3-Dihydroxy-3-methylbutanoate. (R)-2,3-Dihydroxy-3-methylbutanoate + NADP+ <=> 3-Hydroxy-3-methyl-2-oxobutanoic acid + NADPH + H+ (R04440, EC 1.1.1.86). Catalysed by ketol-acid reductoisomerase: SSUD12_1859.
* Alternative to steps 2-3: (S)-2-Acetolactate => (R)-2,3-Dihydroxy-3-methylbutanoate. (R)-2,3-Dihydroxy-3-methylbutanoate + NADP+ <=> (S)-2-Acetolactate + NADPH + H+ (R04439, EC 1.1.1.86). Catalysed by ketol-acid reductoisomerase: SSUD12_1859.
4) (R)-2,3-Dihydroxy-3-methylbutanoate => 3-Methyl-2-oxobutanoic acid. (R)-2,3-Dihydroxy-3-methylbutanoate <=> 3-Methyl-2-oxobutanoic acid + H2O (R04441, EC 4.2.1.9). Catalysed by dihydroxy-acid dehydratase: SSUD12_1864.
5) 3-Methyl-2-oxobutanoic acid <=> L-Valine. L-Valine + 2-Oxoglutarate <=> 3-Methyl-2-oxobutanoic acid + L-Glutamate (R01214, EC 2.6.1.42). Catalysed by branched-chain amino acid aminotransferase: SSUD12_1058.
6) New starting compound: 2-Oxobutanoate => (S)-2-Aceto-2-hydroxybutanoate. Pyruvate + 2-Oxobutanoate <=> (S)-2-Aceto-2-hydroxybutanoate + CO2 (R08648, EC 2.2.1.6). Catalysed by acetolactate synthase I/II/III large subunit: SSUD12_1861; acetolactate synthase I/III small subunit: ilvH.
7) (S)-2-Aceto-2-hydroxybutanoate <=> (R)-3-Hydroxy-3-methyl-2-oxopentanoate (R05069, EC 1.1.1.86). Catalysed by ketol-acid reductoisomerase: SSUD12_1859.
8) (R)-3-Hydroxy-3-methyl-2-oxopentanoate => (R)-2,3-Dihydroxy-3-methylpentanoate. (R)-2,3-Dihydroxy-3-methylpentanoate + NADP+ <=> (R)-3-Hydroxy-3-methyl-2-oxopentanoate + NADPH + H+ (R05068, EC 1.1.1.86). Catalysed by ketol-acid reductoisomerase: SSUD12_1859.
9) (R)-2,3-Dihydroxy-3-methylpentanoate => (S)-3-Methyl-2-oxopentanoic acid. (R)-2,3-Dihydroxy-3-methylpentanoate <=> (S)-3-Methyl-2-oxopentanoic acid + H2O (R05070, EC 4.2.1.9). Catalysed by dihydroxy-acid dehydratase: SSUD12_1864.
10) (S)-3-Methyl-2-oxopentanoic acid <=> L-Isoleucine. L-Isoleucine + 2-Oxoglutarate <=> (S)-3-Methyl-2-oxopentanoic acid + L-Glutamate (R02199, EC 2.6.1.42). Catalysed by branched-chain amino acid aminotransferase: SSUD12_1058.

## Methionine biosynthesis, aspartate => homoserine => methionine (module M00017, complete in this genome)
1) L-Aspartate => 4-Phospho-L-aspartate. ATP + L-Aspartate <=> ADP + 4-Phospho-L-aspartate (R00480, EC 2.7.2.4). Catalysed by aspartate kinase: SSUD12_1774.
2) 4-Phospho-L-aspartate => L-Aspartate 4-semialdehyde. L-Aspartate 4-semialdehyde + Orthophosphate + NADP+ <=> 4-Phospho-L-aspartate + NADPH + H+ (R02291, EC 1.2.1.11). Catalysed by aspartate-semialdehyde dehydrogenase: SSUD12_1095.
3) L-Aspartate 4-semialdehyde => L-Homoserine. L-Homoserine + NAD+ <=> L-Aspartate 4-semialdehyde + NADH + H+ (R01773, EC 1.1.1.3). Catalysed by homoserine dehydrogenase: hom (SSUD12_0981). Alternatively: L-Homoserine + NADP+ <=> L-Aspartate 4-semialdehyde + NADPH + H+ (R01775, EC 1.1.1.3). Catalysed by homoserine dehydrogenase: hom.
4) L-Homoserine => O-Succinyl-L-homoserine. Succinyl-CoA + L-Homoserine <=> CoA + O-Succinyl-L-homoserine (R01777, EC 2.3.1.46). Catalysed by homoserine O-succinyltransferase/O-acetyltransferase: SSUD12_0647.
5) O-Succinyl-L-homoserine => L-Cystathionine. O-Succinyl-L-homoserine + L-Cysteine <=> L-Cystathionine + Succinate (R03260, EC 2.5.1.48). Catalysed by cystathionine gamma-synthase: SSUD12_1516.
6) From the product of step 3: L-Homoserine => O-Phospho-L-homoserine. ATP + L-Homoserine <=> ADP + O-Phospho-L-homoserine (R01771, EC 2.7.1.39). Catalysed by homoserine kinase: SSUD12_0980.
7) O-Phospho-L-homoserine => L-Cystathionine. Reaction R13363. No gene is listed for this step.
8) L-Cystathionine => L-Homocysteine. L-Cystathionine + H2O <=> L-Homocysteine + Ammonia + Pyruvate (R01286, EC 4.4.1.13). Catalysed by cysteine-S-conjugate beta-lyase: SSUD12_1515.
9) L-Homocysteine => L-Methionine. 5-Methyltetrahydropteroyltri-L-glutamate + L-Homocysteine <=> Tetrahydropteroyltri-L-glutamate + L-Methionine (R04405, EC 2.1.1.14). Catalysed by 5-methyltetrahydropteroyltriglutamate--homocysteine methyltransferase: SSUD12_1748.

## Glycolysis, core module involving three-carbon compounds (module M00002, complete in this genome)
1) Glycerone phosphate <=> D-Glyceraldehyde 3-phosphate. D-Glyceraldehyde 3-phosphate <=> Glycerone phosphate (R01015, EC 5.3.1.1). Catalysed by triosephosphate isomerase (TIM): tpiA (SSUD12_0523).
2) D-Glyceraldehyde 3-phosphate <=> 3-Phospho-D-glyceroyl phosphate. D-Glyceraldehyde 3-phosphate + Orthophosphate + NAD+ <=> 3-Phospho-D-glyceroyl phosphate + NADH + H+ (R01061, EC 1.2.1.12). Catalysed by glyceraldehyde 3-phosphate dehydrogenase (phosphorylating): plr (SSUD12_0151).
3) 3-Phospho-D-glyceroyl phosphate <=> 3-Phospho-D-glycerate. ATP + 3-Phospho-D-glycerate <=> ADP + 3-Phospho-D-glyceroyl phosphate (R01512, EC 2.7.2.3). Catalysed by phosphoglycerate kinase: pgk (SSUD12_0152).
4) 3-Phospho-D-glycerate <=> 2-Phospho-D-glycerate. 2-Phospho-D-glycerate <=> 3-Phospho-D-glycerate (R01518, EC 5.4.2.11). Catalysed by 2,3-bisphosphoglycerate-dependent phosphoglycerate mutase: gpmA (SSUD12_1594).
5) 2-Phospho-D-glycerate <=> Phosphoenolpyruvate. 2-Phospho-D-glycerate <=> Phosphoenolpyruvate + H2O (R00658, EC 4.2.1.11). Catalysed by enolase 1/2/3: eno (SSUD12_1475).
6) Phosphoenolpyruvate => Pyruvate. ATP + Pyruvate <=> ADP + Phosphoenolpyruvate (R00200, EC 2.7.1.40). Catalysed by pyruvate kinase: SSUD12_1393.

## Pentose phosphate pathway, non-oxidative phase, fructose-6P => ribose-5P (module M00007, complete in this genome)
1) D-Fructose 6-phosphate + D-Glyceraldehyde 3-phosphate <=> D-Erythrose 4-phosphate + D-Xylulose 5-phosphate (R01067, EC 2.2.1.1). Catalysed by transketolase: SSUD12_2026.
2) D-Erythrose 4-phosphate + D-Fructose 6-phosphate <=> Sedoheptulose 7-phosphate + D-Glyceraldehyde 3-phosphate. Sedoheptulose 7-phosphate + D-Glyceraldehyde 3-phosphate <=> D-Erythrose 4-phosphate + D-Fructose 6-phosphate (R08575, EC 2.2.1.2). Catalysed by transaldolase: fsaA (SSUD12_1098).
3) Sedoheptulose 7-phosphate + D-Glyceraldehyde 3-phosphate <=> D-Ribose 5-phosphate + D-Xylulose 5-phosphate (R01641, EC 2.2.1.1). Catalysed by transketolase: SSUD12_2026.
4) D-Xylulose 5-phosphate <=> D-Ribulose 5-phosphate. D-Ribulose 5-phosphate <=> D-Xylulose 5-phosphate (R01529, EC 5.1.3.1). Catalysed by ribulose-phosphate 3-epimerase: rpe (SSUD12_1968).
5) D-Ribulose 5-phosphate <=> D-Ribose 5-phosphate. D-Ribose 5-phosphate <=> D-Ribulose 5-phosphate (R01056, EC 5.3.1.6). Catalysed by ribose 5-phosphate isomerase A: rpiA (SSUD12_1427).

## Serine biosynthesis, glycerate-3P => serine (module M00020, complete in this genome)
1) 3-Phospho-D-glycerate <=> 3-Phosphonooxypyruvate. 3-Phospho-D-glycerate + NAD+ <=> 3-Phosphonooxypyruvate + NADH + H+ (R01513, EC 1.1.1.95). Catalysed by D-3-phosphoglycerate dehydrogenase / 2-oxoglutarate reductase: SSUD12_1134.
2) 3-Phosphonooxypyruvate <=> O-Phospho-L-serine. O-Phospho-L-serine + 2-Oxoglutarate <=> 3-Phosphonooxypyruvate + L-Glutamate (R04173, EC 2.6.1.52). Catalysed by phosphoserine aminotransferase: SSUD12_1136.
3) O-Phospho-L-serine => L-Serine. O-Phospho-L-serine + H2O <=> L-Serine + Orthophosphate (R00582, EC 3.1.3.3). Catalysed by phosphoserine phosphatase: SSUD12_1481.

## Citrate cycle, first carbon oxidation, oxaloacetate => 2-oxoglutarate (module M00010, complete in this genome)
1) Oxaloacetate + Acetyl-CoA => Citrate. Citrate + CoA <=> Acetyl-CoA + H2O + Oxaloacetate (R00351, EC 2.3.3.5). Catalysed by 2-methylcitrate synthase: SSUD12_0731.
2) Citrate => Isocitrate. Citrate <=> cis-Aconitate + H2O (R01325, EC 4.2.1.3). Catalysed by aconitate hydratase A / 2-methylisocitrate dehydratase: acnA (SSUD12_0730). Then: Isocitrate <=> cis-Aconitate + H2O (R01900, EC 4.2.1.3). Catalysed by aconitate hydratase A / 2-methylisocitrate dehydratase: acnA. Alternatively: Citrate <=> Isocitrate (R01324, EC 4.2.1.3). Catalysed by aconitate hydratase A / 2-methylisocitrate dehydratase: acnA.
3) Isocitrate => 2-Oxoglutarate. Isocitrate + NADP+ <=> Oxalosuccinate + NADPH + H+ (R01899, EC 1.1.1.42). Catalysed by isocitrate dehydrogenase: icd (SSUD12_0732). Then: Oxalosuccinate <=> 2-Oxoglutarate + CO2 (R00268, EC 1.1.1.42). Catalysed by isocitrate dehydrogenase: icd. Alternatively: Isocitrate + NADP+ <=> 2-Oxoglutarate + CO2 + NADPH + H+ (R00267, EC 1.1.1.42). Catalysed by isocitrate dehydrogenase: icd.

## Proline biosynthesis, glutamate => proline (module M00015, complete in this genome)
1) L-Glutamate => L-Glutamyl 5-phosphate. ATP + L-Glutamate <=> ADP + L-Glutamyl 5-phosphate (R00239, EC 2.7.2.11). Catalysed by glutamate 5-kinase: SSUD12_1379.
2) L-Glutamyl 5-phosphate => L-Glutamate 5-semialdehyde. L-Glutamate 5-semialdehyde + Orthophosphate + NADP+ <=> L-Glutamyl 5-phosphate + NADPH + H+ (R03313, EC 1.2.1.41). Catalysed by glutamate-5-semialdehyde dehydrogenase: proA (SSUD12_1378).
3) L-Glutamate 5-semialdehyde => (S)-1-Pyrroline-5-carboxylate. L-Glutamate 5-semialdehyde <=> (S)-1-Pyrroline-5-carboxylate + H2O (R03314). Non-enzymatic.
4) (S)-1-Pyrroline-5-carboxylate => L-Proline. L-Proline + NADP+ <=> (S)-1-Pyrroline-5-carboxylate + NADPH + H+ (R01251, EC 1.5.1.2). Catalysed by pyrroline-5-carboxylate reductase: proC (SSUD12_1377).

## Arginine biosynthesis, ornithine => arginine (module M00844, complete in this genome)
1) Carbamoyl phosphate + L-Ornithine => L-Citrulline. Carbamoyl phosphate + L-Ornithine <=> Orthophosphate + L-Citrulline (R01398, EC 2.1.3.3). Catalysed by ornithine carbamoyltransferase: SSUD12_1257.
2) L-Citrulline + L-Aspartate => N-(L-Arginino)succinate. ATP + L-Citrulline + L-Aspartate <=> AMP + Diphosphate + N-(L-Arginino)succinate (R01954, EC 6.3.4.5). Catalysed by argininosuccinate synthase: SSUD12_1988.
3) N-(L-Arginino)succinate => L-Arginine + Fumarate. N-(L-Arginino)succinate <=> Fumarate + L-Arginine (R01086, EC 4.3.2.1). Catalysed by argininosuccinate lyase: argH (SSUD12_1987).

## Cysteine biosynthesis, serine => cysteine (module M00021, complete in this genome)
1) L-Serine => O-Acetyl-L-serine. L-Serine + Acetyl-CoA <=> O-Acetyl-L-serine + CoA (R00586, EC 2.3.1.30). Catalysed by serine O-acetyltransferase: cysE (SSUD12_1898).
2) O-Acetyl-L-serine + Hydrogen sulfide => L-Cysteine. O-Acetyl-L-serine + Hydrogen sulfide <=> L-Cysteine + Acetate (R00897, EC 2.5.1.47). Catalysed by cysteine synthase: cysM (SSUD12_0411).

## Lysine biosynthesis, acetyl-DAP pathway, aspartate => lysine (module M00525, partly present)
1) L-Aspartate => 4-Phospho-L-aspartate. Reaction R00480 (SSUD12_1774), as in step 1 of module M00017.
2) 4-Phospho-L-aspartate => L-Aspartate 4-semialdehyde. Reaction R02291 (SSUD12_1095), as in step 2 of module M00017.
3) L-Aspartate 4-semialdehyde => (2S,4S)-4-Hydroxy-2,3,4,5-tetrahydrodipicolinate. L-Aspartate 4-semialdehyde + Pyruvate <=> (2S,4S)-4-Hydroxy-2,3,4,5-tetrahydrodipicolinate + H2O (R10147, EC 4.3.3.7). Catalysed by 4-hydroxy-tetrahydrodipicolinate synthase: SSUD12_1094.
4) (2S,4S)-4-Hydroxy-2,3,4,5-tetrahydrodipicolinate => 2,3,4,5-Tetrahydrodipicolinate. 2,3,4,5-Tetrahydrodipicolinate + NAD+ + H2O <=> (2S,4S)-4-Hydroxy-2,3,4,5-tetrahydrodipicolinate + NADH + H+ (R04198, EC 1.17.1.8). Catalysed by 4-hydroxy-tetrahydrodipicolinate reductase: dapB (SSUD12_0961). Alternatively: 2,3,4,5-Tetrahydrodipicolinate + NADP+ + H2O <=> (2S,4S)-4-Hydroxy-2,3,4,5-tetrahydrodipicolinate + NADPH + H+ (R04199, EC 1.17.1.8). Catalysed by 4-hydroxy-tetrahydrodipicolinate reductase: dapB.
5) 2,3,4,5-Tetrahydrodipicolinate => N-Acetyl-L-2-amino-6-oxopimelate. Reaction R04364. No gene is listed for this step.
6) N-Acetyl-L-2-amino-6-oxopimelate => N6-Acetyl-LL-2,6-diaminoheptanedioate. N6-Acetyl-LL-2,6-diaminoheptanedioate + 2-Oxoglutarate <=> N-Acetyl-L-2-amino-6-oxopimelate + L-Glutamate (R04467, EC 2.6.1.-). Catalysed by aminotransferase: SSUD12_0023.
7) N6-Acetyl-LL-2,6-diaminoheptanedioate => LL-2,6-Diaminoheptanedioate. N6-Acetyl-LL-2,6-diaminoheptanedioate + H2O <=> Acetate + LL-2,6-Diaminoheptanedioate (R02733, EC 3.5.1.47). Catalysed by N-acetyldiaminopimelate deacetylase: SSUD12_2018.
8) LL-2,6-Diaminoheptanedioate => meso-2,6-Diaminoheptanedioate. Reaction R02735. No gene is listed for this step.
9) meso-2,6-Diaminoheptanedioate => L-Lysine. meso-2,6-Diaminoheptanedioate <=> L-Lysine + CO2 (R00451, EC 4.1.1.20). Catalysed by diaminopimelate decarboxylase: SSUD12_1685.

## Lysine biosynthesis, succinyl-DAP pathway, aspartate => lysine (module M00016, partly present)
1) L-Aspartate => 4-Phospho-L-aspartate. Reaction R00480 (SSUD12_1774), as in step 1 of module M00017.
2) 4-Phospho-L-aspartate => L-Aspartate 4-semialdehyde. Reaction R02291 (SSUD12_1095), as in step 2 of module M00017.
3) L-Aspartate 4-semialdehyde => (2S,4S)-4-Hydroxy-2,3,4,5-tetrahydrodipicolinate. Reaction R10147 (SSUD12_1094), as in step 3 of module M00525.
4) (2S,4S)-4-Hydroxy-2,3,4,5-tetrahydrodipicolinate => 2,3,4,5-Tetrahydrodipicolinate. Reaction R04198 (dapB), as in step 4 of module M00525. Alternatively: Reaction R04199 (dapB), as in step 4 of module M00525.
5) 2,3,4,5-Tetrahydrodipicolinate => N-Succinyl-2-L-amino-6-oxoheptanedioate. Succinyl-CoA + 2,3,4,5-Tetrahydrodipicolinate + H2O <=> CoA + N-Succinyl-2-L-amino-6-oxoheptanedioate (R04365, EC 2.3.1.117). Catalysed by 2,3,4,5-tetrahydropyridine-2,6-dicarboxylate N-succinyltransferase: SSUD12_2020.
6) N-Succinyl-2-L-amino-6-oxoheptanedioate => N-Succinyl-LL-2,6-diaminoheptanedioate. Reaction R04475. No gene is listed for this step.
7) N-Succinyl-LL-2,6-diaminoheptanedioate => LL-2,6-Diaminoheptanedioate. N-Succinyl-LL-2,6-diaminoheptanedioate + H2O <=> Succinate + LL-2,6-Diaminoheptanedioate (R02734, EC 3.5.1.18). Catalysed by succinyl-diaminopimelate desuccinylase: SSUD12_1743.
8) LL-2,6-Diaminoheptanedioate => meso-2,6-Diaminoheptanedioate. Reaction R02735. No gene is listed for this step.
9) meso-2,6-Diaminoheptanedioate => L-Lysine. Reaction R00451 (SSUD12_1685), as in step 9 of module M00525.

## Shikimate pathway, phosphoenolpyruvate + erythrose-4P => chorismate (module M00022, partly present)
1) Phosphoenolpyruvate + D-Erythrose 4-phosphate => 2-Dehydro-3-deoxy-D-arabino-heptonate 7-phosphate. Phosphoenolpyruvate + D-Erythrose 4-phosphate + H2O <=> 2-Dehydro-3-deoxy-D-arabino-heptonate 7-phosphate + Orthophosphate (R01826, EC 2.5.1.54). Catalysed by 3-deoxy-7-phosphoheptulonate synthase: SSUD12_0700, SSUD12_0701.
2) 2-Dehydro-3-deoxy-D-arabino-heptonate 7-phosphate => 3-Dehydroquinate. 2-Dehydro-3-deoxy-D-arabino-heptonate 7-phosphate <=> 3-Dehydroquinate + Orthophosphate (R03083, EC 4.2.3.4). Catalysed by 3-dehydroquinate synthase: aroB (SSUD12_0698).
3) 3-Dehydroquinate => 3-Dehydroshikimate. 3-Dehydroquinate <=> 3-Dehydroshikimate + H2O (R03084, EC 4.2.1.10). Catalysed by 3-dehydroquinate dehydratase I: aroD (SSUD12_0688).
4) 3-Dehydroshikimate => Shikimate. Reaction R02413. No gene is listed for this step.
5) Shikimate => Shikimate 3-phosphate. ATP + Shikimate <=> ADP + Shikimate 3-phosphate (R02412, EC 2.7.1.71). Catalysed by shikimate kinase: aroK (SSUD12_1352).
6) Shikimate 3-phosphate => 5-O-(1-Carboxyvinyl)-3-phosphoshikimate. Phosphoenolpyruvate + Shikimate 3-phosphate <=> Orthophosphate + 5-O-(1-Carboxyvinyl)-3-phosphoshikimate (R03460, EC 2.5.1.19). Catalysed by 3-phosphoshikimate 1-carboxyvinyltransferase: aroA (SSUD12_1353).
7) 5-O-(1-Carboxyvinyl)-3-phosphoshikimate => Chorismate. 5-O-(1-Carboxyvinyl)-3-phosphoshikimate <=> Chorismate + Orthophosphate (R01714, EC 4.2.3.5). Catalysed by chorismate synthase: SSUD12_0689.

## Phenylalanine biosynthesis, chorismate => phenylpyruvate => phenylalanine (module M00024, partly present)
1) Chorismate <=> Prephenate (R01715, EC 5.4.99.5). Catalysed by chorismate mutase: SSUD12_1493.
2) Prephenate => Phenylpyruvate. Prephenate <=> Phenylpyruvate + H2O + CO2 (R01373, EC 4.2.1.51). Catalysed by prephenate dehydratase: SSUD12_1351.
3) Phenylpyruvate => L-Phenylalanine. L-Phenylalanine + 2-Oxoglutarate <=> Phenylpyruvate + L-Glutamate (R00694, EC 2.6.1.9). Catalysed by histidinol-phosphate aminotransferase: hisC (SSUD12_0967).

## Tyrosine biosynthesis, chorismate => HPP => tyrosine (module M00025, partly present)
1) Chorismate => Prephenate. Reaction R01715 (SSUD12_1493), as in step 1 of module M00024.
2) Prephenate => 3-(4-Hydroxyphenyl)pyruvate. Prephenate + NAD+ <=> 3-(4-Hydroxyphenyl)pyruvate + CO2 + NADH + H+ (R01728, EC 1.3.1.12). Catalysed by prephenate dehydrogenase: tyrA (SSUD12_0690).
3) 3-(4-Hydroxyphenyl)pyruvate => L-Tyrosine. L-Tyrosine + 2-Oxoglutarate <=> 3-(4-Hydroxyphenyl)pyruvate + L-Glutamate (R00734, EC 2.6.1.9). Catalysed by histidinol-phosphate aminotransferase: hisC.

## Isoleucine biosynthesis, pyruvate => 2-oxobutanoate (module M00535, partly present)
1) Pyruvate => (R)-2-Methylmalate. Reaction R07399. No gene is listed for this step.
2) (R)-2-Methylmalate => 2-Methylmaleate. (R)-2-Methylmalate <=> 2-Methylmaleate + H2O (R03896, EC 4.2.1.35). Catalysed by 3-isopropylmalate/(R)-2-methylmalate dehydratase large subunit: leuC (SSUD12_1913); 3-isopropylmalate/(R)-2-methylmalate dehydratase small subunit: leuD (SSUD12_1912).
3) 2-Methylmaleate => D-erythro-3-Methylmalate. 2-Methylmaleate + H2O <=> D-erythro-3-Methylmalate (R03898, EC 4.2.1.35). Catalysed by 3-isopropylmalate/(R)-2-methylmalate dehydratase large subunit: leuC; 3-isopropylmalate/(R)-2-methylmalate dehydratase small subunit: leuD.
4) D-erythro-3-Methylmalate => 2-Oxobutanoate. 2-Oxobutanoate + CO2 + NADH + H+ <=> D-erythro-3-Methylmalate + NAD+ (R00994, EC 1.1.1.85). Catalysed by 3-isopropylmalate dehydrogenase: SSUD12_1914.

## Cysteine biosynthesis, methionine => cysteine (module M00609, partly present)
1) L-Methionine => S-Adenosyl-L-methionine. Orthophosphate + Diphosphate + S-Adenosyl-L-methionine <=> ATP + L-Methionine + H2O (R00177, EC 2.5.1.6). Catalysed by S-adenosylmethionine synthetase: SSUD12_1180, SSUD12_1579.
2) S-Adenosyl-L-methionine => S-Adenosyl-L-homocysteine. Reaction R10404. No gene is listed for this step.
3) S-Adenosyl-L-homocysteine => S-Ribosyl-L-homocysteine. S-Adenosyl-L-homocysteine + H2O <=> S-Ribosyl-L-homocysteine + Adenine (R00194, EC 3.2.2.9). Catalysed by adenosylhomocysteine nucleosidase: mtnN (SSUD12_1537).
4) S-Ribosyl-L-homocysteine => L-Homocysteine. S-Ribosyl-L-homocysteine <=> (S)-4,5-Dihydroxypentane-2,3-dione + L-Homocysteine (R01291, EC 4.4.1.21). Catalysed by S-ribosylhomocysteine lyase: SSUD12_0397.
5) L-Homocysteine => L-Cystathionine. Reaction R10305. No gene is listed for this step.
6) L-Cystathionine => L-Cysteine. Reaction R01001. No gene is listed for this step.

## Formaldehyde assimilation, ribulose monophosphate pathway (module M00345, partly present)
1) D-Ribulose 5-phosphate + Formaldehyde <=> D-arabino-Hex-3-ulose 6-phosphate. Reaction R05338. No gene is listed for this step.
2) D-arabino-Hex-3-ulose 6-phosphate <=> D-Fructose 6-phosphate. Reaction R05339. No gene is listed for this step.
3) D-Fructose 6-phosphate <=> D-Fructose 1,6-bisphosphate. ATP + D-Fructose 6-phosphate <=> ADP + D-Fructose 1,6-bisphosphate (R00756, EC 2.7.1.11). Catalysed by 6-phosphofructokinase 1: pfk (SSUD12_1394).
4) D-Fructose 1,6-bisphosphate <=> D-Glyceraldehyde 3-phosphate. D-Fructose 1,6-bisphosphate <=> Glycerone phosphate + D-Glyceraldehyde 3-phosphate (R01068, EC 4.1.2.13). Catalysed by fructose-bisphosphate aldolase, class II: SSUD12_0326.

## Further reactions
* L-Threonine => 2-Oxobutanoate. L-Threonine <=> 2-Oxobutanoate + Ammonia (R00996, EC 4.3.1.19). Catalysed by threonine dehydratase: SSUD12_1858.
* Indoleglycerol phosphate => L-Tryptophan. L-Serine + Indoleglycerol phosphate <=> L-Tryptophan + D-Glyceraldehyde 3-phosphate + H2O (R02722, EC 4.2.1.20). Catalysed by tryptophan synthase beta chain: SSUD12_1650.
* O-Phospho-L-homoserine => L-Threonine. O-Phospho-L-homoserine + H2O <=> L-Threonine + Orthophosphate (R01466, EC 4.2.3.1). Catalysed by threonine synthase: SSUD12_0258.
* L-Arogenate => L-Phenylalanine. L-Arogenate <=> L-Phenylalanine + H2O + CO2 (R00691, EC 4.2.1.51). Catalysed by prephenate dehydratase: SSUD12_1351.
* D-Ribose 5-phosphate => 5-Phospho-alpha-D-ribose 1-diphosphate. ATP + D-Ribose 5-phosphate <=> AMP + 5-Phospho-alpha-D-ribose 1-diphosphate (R01049, EC 2.7.6.1). Catalysed by ribose-phosphate pyrophosphokinase: SSUD12_0022, SSUD12_0845.
* 3-(Imidazol-4-yl)-2-oxopropyl phosphate => L-Histidinol phosphate. L-Histidinol phosphate + 2-Oxoglutarate <=> 3-(Imidazol-4-yl)-2-oxopropyl phosphate + L-Glutamate (R03243, EC 2.6.1.9). Catalysed by histidinol-phosphate aminotransferase: hisC.
* 3-Methyl-2-oxobutanoic acid => alpha-Isopropylmalate. alpha-Isopropylmalate + CoA <=> Acetyl-CoA + 3-Methyl-2-oxobutanoic acid + H2O (R01213, EC 2.3.3.13). Catalysed by 2-isopropylmalate synthase: SSUD12_1915.
* alpha-Isopropylmalate => (2R,3S)-3-Isopropylmalate. (2R,3S)-3-Isopropylmalate <=> alpha-Isopropylmalate (R10170, EC 4.2.1.33). Catalysed by 3-isopropylmalate/(R)-2-methylmalate dehydratase large subunit: leuC; 3-isopropylmalate/(R)-2-methylmalate dehydratase small subunit: leuD.
* (2R,3S)-3-Isopropylmalate => 4-Methyl-2-oxopentanoate. (2R,3S)-3-Isopropylmalate + NAD+ <=> 4-Methyl-2-oxopentanoate + CO2 + NADH + H+ (R10052, EC 1.1.1.85). Catalysed by 3-isopropylmalate dehydrogenase: SSUD12_1914.
* L-Aspartate => L-Asparagine. ATP + L-Aspartate + Ammonia <=> AMP + Diphosphate + L-Asparagine (R00483, EC 6.3.1.1). Catalysed by aspartate--ammonia ligase: SSUD12_0448.
* L-Glutamate => L-Glutamine. ATP + L-Glutamate + Ammonia <=> ADP + Orthophosphate + L-Glutamine (R00253, EC 6.3.1.2). Catalysed by glutamine synthetase: SSUD12_0155.
* L-Threonine <=> Glycine. L-Threonine <=> Glycine + Acetaldehyde (R00751, EC 4.1.2.48). Catalysed by threonine aldolase: SSUD12_1055.
* Glycine <=> L-Serine. 5,10-Methylenetetrahydrofolate + Glycine + H2O <=> Tetrahydrofolate + L-Serine (R00945, EC 2.1.2.1). Catalysed by glycine hydroxymethyltransferase: glyA (SSUD12_0939).
* L-Serine => Pyruvate. L-Serine <=> Pyruvate + Ammonia (R00220, EC 4.3.1.17, 4.3.1.19). Catalysed by L-serine dehydratase: SSUD12_2126, SSUD12_2127; threonine dehydratase: SSUD12_1858.
* 2-Oxoglutarate <=> L-Glutamate. L-Alanine + 2-Oxoglutarate <=> Pyruvate + L-Glutamate (R00258, EC 2.6.1.2). Catalysed by alanine-synthesizing transaminase: SSUD12_0338.
* (S)-1-Pyrroline-5-carboxylate => L-Proline. L-Proline + NAD+ <=> (S)-1-Pyrroline-5-carboxylate + NADH + H+ (R01248, EC 1.5.1.2). Catalysed by pyrroline-5-carboxylate reductase: proC.
* O-Phospho-L-serine => L-Cysteine. O-Phospho-L-serine + Hydrogen sulfide <=> L-Cysteine + Orthophosphate (R07274, EC 2.5.1.47). Catalysed by cysteine synthase: cysM.
* L-Leucine <=> 4-Methyl-2-oxopentanoate. L-Leucine + 2-Oxoglutarate <=> 4-Methyl-2-oxopentanoate + L-Glutamate (R01090, EC 2.6.1.42). Catalysed by branched-chain amino acid aminotransferase: SSUD12_1058.

## Modules complete in this genome
* Valine/isoleucine biosynthesis, pyruvate => valine / 2-oxobutanoate => isoleucine (M00019)
* Serine biosynthesis, glycerate-3P => serine (M00020)
* Cysteine biosynthesis, serine => cysteine (M00021)
* Citrate cycle, first carbon oxidation, oxaloacetate => 2-oxoglutarate (M00010)
* Glycolysis, core module involving three-carbon compounds (M00002)
* PRPP biosynthesis, ribose-5P => PRPP (M00005)
* Pentose phosphate pathway, non-oxidative phase, fructose-6P => ribose-5P (M00007)
* Proline biosynthesis, glutamate => proline (M00015)
* Methionine biosynthesis, aspartate => homoserine => methionine (M00017)
* Threonine biosynthesis, aspartate => homoserine => threonine (M00018)
* Isoleucine biosynthesis, threonine => 2-oxobutanoate => isoleucine (M00570)
* Leucine biosynthesis, 2-oxoisovalerate => 2-oxoisocaproate (M00432)
* Arginine biosynthesis, ornithine => arginine (M00844)
